Pyruvate metabolism in Arcanobacterium haemolyticum DSM 20595
Subsystem of AGORA 1.03 Arcanobacterium haemolyticum DSM 20595, a genome-scale metabolic model of Arcanobacterium haemolyticum DSM 20595. It holds 13 reactions and 14 genes.

reaction | equation | compartment | EC | gene rule | PMID
acetate kinase | acetate + ATP ⇌ Acetyl phosphate + ADP | cytosol | 2.7.2.1, 2.7.2.15 | g.2746.peg.336 | -
phosphotransacetylase | Acetyl-CoA + phosphate ⇌ Acetyl phosphate + CoA | cytosol | 2.3.1.8 | g.2746.peg.235 | -
2-Oxogluterate synthase | CO2 + NADH + Succinyl-CoA → 2-Oxoglutarate + CoA + NAD+ | cytosol | - | 644284.3.peg.340 | -
alcohol dehydrogenase (glycerol) | D-Glyceraldehyde + H+ + NADH ⇌ Glycerol + NAD+ | cytosol | 1.1.1.21, 1.1.1.72 | g.2746.peg.1576 | -
Dihydroxyacetone phosphotransferase | glycerone + Phosphoenolpyruvate → Dihydroxyacetone phosphate + pyruvate | cytosol | 2.7.1.121 | g.2746.peg.248 or g.2746.peg.248 or g.2746.peg.1186 or g.2746.peg.248 or g.2746.peg.67 | -
D-Lactate Dehydrogenase | (R)-lactate + NAD+ ⇌ H+ + NADH + pyruvate | cytosol | 1.1.1.28 | - | -
L-Lactate dehydrogenase, reversible | 2 Ferricytochrome c + (S)-lactate ⇌ 2 Ferrocytochrome C + 2 H+ + pyruvate | cytosol | - | g.2746.peg.529 | -
pyruvate formate lyase | CoA + pyruvate → Acetyl-CoA + Formate | cytosol | 2.3.1.54 | (g.2746.peg.1494 or g.2746.peg.1347) or g.2746.peg.1076 | -
Hydroxyacylglutathione Hydrolase | H2O + (R)-S-lactoylglutathionate(1-) → Reduced glutathione + H+ + (R)-lactate | cytosol | 3.1.2.6 | g.2746.peg.1250 | -
S lactate acetaldehyde lyase formate forming, irreversible | (S)-lactate → acetaldehyde + Formate | cytosol | - | g.2746.peg.444 | -
L-Lactate dehydrogenase (ubiquinone) | (S)-lactate + Ubiquinone-8 → pyruvate + Ubiquinol-8 | cytosol | 1.1.2.3 | g.2746.peg.529 | -
L-Lactate dehydrogenase (menaquinone) | (S)-lactate + Menaquinone 8 → Menaquinol 8 + pyruvate | cytosol | 1.1.2.3 | g.2746.peg.529 | -
Malic Enzyme (NADP) | (S)-malate(2-) + NADP+ → CO2 + NADPH + pyruvate | cytosol | 1.1.1.40 | g.2746.peg.1251 | -